AGORA2 Helicobacter pylori GAM80Ai: N-glycan degradation
Organism: Helicobacter pylori GAM80Ai
3 reactions and 3 genes.
Reactions are grouped by the subsystem they have in other AGORA2 strains.

1. CMP-N-acetylneuraminate:alpha-N-acetylneuraminyl-2,3-beta-D-galactoside alpha-2,8-N-acetylneuraminyltransferase (ANANBGANANT)
   CMP-N-acetyl-beta-neuraminate(2-) + alpha-N-acetylneuraminosyl-(2->3)-beta-D-galactosyl-(1->4)-beta-D-glucosylceramide(1-) <=> CMP + GD3 + H+  (cytoplasm)
   Genes: HMPREF1426_RS02460

2. CMP-N-acetylneuraminate:alpha-N-acetylneuraminyl-2,3-beta-D-galactoside alpha-2,8-N-acetylneuraminyltransferase (ANANGAANT)
   alpha-N-Acetylneuraminyl-2,3-beta-D-galactosyl-R + CMP-N-acetyl-beta-neuraminate(2-) <=> alpha-N-Acetylneuraminyl-2,8-alpha-N-acetylneuraminyl-2,3-beta-D- galactosyl-R + CMP + H+  (cytoplasm)
   Genes: HMPREF1426_RS02460

3. UDP-alpha-D-galactose:D-galactosyl-(1->4)-beta-D-glucosyl-R 3-beta-galactosyltransferase (GALGGT)
   D-Galactosyl-1,4-beta-D-glucosyl-R + UDP-D-galactose(2-) <=> D-Galactosyl-1,3-beta-D-galactosyl-1,4-beta-D-glucosyl-R + H+ + UDP  (cytoplasm)
   Genes: HMPREF1426_RS03985 or WP_001963235.1